Asparagine metabolism in Saccharomyces cerevisiae
Subsystem of S. cerevisiae genome-scale model (bheavner/yeast_models), a genome-scale metabolic model of Saccharomyces cerevisiae. It holds 4 reactions and 4 genes.

reaction | equation | compartment | EC | gene rule | PMID
L-asparaginase 2 | L-asparagine -> L-aspartate + NH3 | cytoplasm | 3.5.1.1 | ASP3-1 | -
L-asparaginase 2 | L-asparagine -> L-aspartate + NH3 | cytoplasm | 3.5.1.1 | ASP3-3 | -
L-asparaginase 2 | L-asparagine -> L-aspartate + NH3 | cytoplasm | 3.5.1.1 | ASP3-4 | -
L-asparaginase 1 | L-asparagine -> L-aspartate + NH3 | cytoplasm | 3.5.1.1 | ASP1 | -